Lipopolysaccharide biosynthesis in Dokdonia donghaensis DSW-1
Subsystem of KBase model GCF_001653755.1, a genome-scale metabolic model of Dokdonia donghaensis DSW-1. It holds 18 reactions and 12 genes.
The model file names no subsystems; reactions are grouped by the subsystem or pathway that their identifiers have in BiGG, VMH, KEGG or MetaCyc, so a group may be only a fragment of its pathway.

reaction | equation | compartment | EC | gene rule | PMID
phosphoenolpyruvate:D-arabinose-5-phosphate C-(1-carboxyvinyl)transferase (phosphate-hydrolysing, 2-carboxy-2-oxoethyl-forming) | H2O + Phosphoenolpyruvate + D-Arabinose5-phosphate → Phosphate + 3-Deoxy-D-manno-octulosonate8-phosphate | cytosol | 2.5.1.55, 4.1.2.16 | I597_RS14335 | -
3-Deoxy-D-manno-octulosonate-8-phosphate 8-phosphohydrolase | H2O + 3-Deoxy-D-manno-octulosonate8-phosphate → Phosphate + KDO | cytosol | 3.1.3.45 | I597_RS08945 | -
CTP:3-deoxy-D-manno-octulosonate cytidylyltransferase | CTP + KDO → PPi + H+ + CMP-KDO | cytosol | 2.7.7.38 | I597_RS10910 | -
CMP-3-deoxy-D-manno-oct-2-ulosonate:(KDO)-lipid IVA 3-deoxy-D-manno-oct-2-ulosonate transferase | CMP-KDO + KDO-lipid IV(A) ⇌ CMP + H+ + kdo2-lipid iva | cytosol | 2.4.99.13 | I597_RS01315 | -
Endotoxin Synthesis (lauroyl transferase) | kdo2-lipid iva + Dodecanoyl-ACP → Lauroyl-KDO2-lipid IV(A) + ACP | cytosol | 2.3.1.-, 2.3.1.241 | I597_RS11005 | -
Endotoxin Synthesis (myristoyl transferase) | Lauroyl-KDO2-lipid IV(A) + Myristoyl-ACP → kdo2-lipid a + ACP | cytosol | 2.3.1.- | - | -
CMP-3-deoxy-D-manno-oct-2-ulosonate:lipid IVA 3-deoxy-D-manno-oct-2-ulosonate transferase | CMP-KDO + Lipid IV(A) ⇌ CMP + H+ + KDO-lipid IV(A) | cytosol | 2.4.99.12 | I597_RS01315 | -
(R)-3-Hydroxytetradecanoly-[acyl-carrier-protein]:UDP-N-acetyl-glucosamine 3-O-(3-hydroxytetradecanoyl)transferase | UDP-N-acetylglucosamine + H+ + HMA → UDP-3-O-(beta-hydroxymyristoyl)-N-acetylglucosamine + ACP | cytosol | 2.3.1.129 | I597_RS09835 | -
UDP-3-O-[(3R)-3-hydroxymyristoyl]-N-acetylglucosamine amidohydrolase | H2O + UDP-3-O-(beta-hydroxymyristoyl)-N-acetylglucosamine → Acetate + UDP-3-O-(beta-hydroxymyristoyl)-D-glucosamine | cytosol | 3.5.1.108 | - | -
(3R)-3-hydroxymyristoyl-[acyl-carrier protein]:UDP-3-O-[(3R)-3-hydroxymyristoyl]-alpha-D-glucosamine N-acetyltransferase | UDP-3-O-(beta-hydroxymyristoyl)-D-glucosamine + HMA → UDP-2,3-bis(3-hydroxytetradecanoyl)glucosamine + ACP | cytosol | 2.3.1.191 | I597_RS09845 and I597_RS09825 | -
UDP-2,3-bis(3-hydroxytetradecanoyl)glucosamine:2,3-bis-(3-hydroxytetradecanoyl)-alpha-D-glucosaminyl-1-phosphate 2,3-bis(3-hydroxytetradecanoyl)-glucosaminyltransferase | UDP-2,3-bis(3-hydroxytetradecanoyl)glucosamine + Lipid X ⇌ UDP + Lipid A disaccharide | cytosol | 2.4.1.182 | I597_RS05065 and I597_RS00455 | -
ATP:2,3,2',3'-tetrakis(3-hydroxytetradecanoyl)-D-glucosaminyl-beta-D-1,6-glucosaminyl-alpha-phosphate 4-O'-phosphotransferase | ATP + Lipid A disaccharide ⇌ ADP + H+ + Lipid IV(A) | cytosol | 2.7.1.130 | I597_RS14305 | -
UDP-2,3-bis[(3R)-3-hydroxymyristoyl]-alpha-D-glucosamine 2,3-bis[(3R)-3-hydroxymyristoyl]-beta-D-glucosaminyl 1-phosphate phosphohydrolase | H2O + UDP-2,3-bis(3-hydroxytetradecanoyl)glucosamine → 2 H+ + UMP + Lipid X | cytosol | 3.6.1.54 | I597_RS02750 | -
D-glycero-beta-D-manno-heptose-7-phosphate aldose-ketose-isomerase | Sedoheptulose7-phosphate → D-Glycero-D-manno-heptose7-phosphate | cytosol | 5.3.1.28 | - | -
ATP:D-glycero-beta-D-manno-heptose 7-phosphate 1-phosphotransferase | ATP + D-Glycero-D-manno-heptose7-phosphate → ADP + H+ + D-Glycero-D-manno-heptose1-7-bisphosphate | cytosol | 2.7.1.167 | - | -
D-glycero-beta-D-manno-heptose 1,7-bisphosphate 7-phosphohydrolase | H2O + D-Glycero-D-manno-heptose1-7-bisphosphate → Phosphate + D-Glycero-D-manno-heptose1-phosphate | cytosol | 3.1.3.82 | - | -
ATP:D-glycero-beta-D-manno-heptose 1-phosphate adenylyltransferase | ATP + D-Glycero-D-manno-heptose1-phosphate → PPi + ADP-D-glycero-D-manno-heptose | cytosol | 2.7.7.70 | - | -
ADP-D-glycero-D-manno-heptose 6-epimerase | ADP-D-glycero-D-manno-heptose → ADP-L-glycero-D-manno-heptose | cytosol | 5.1.3.20 | - | -

Genes: I597_RS14305, I597_RS14335, I597_RS08945, I597_RS05065, I597_RS00455, I597_RS09845, I597_RS09825, I597_RS10910, I597_RS11005, I597_RS01315, I597_RS09835, I597_RS02750